AGORA2 Escherichia coli p0305293 1: Reactions with no subsystem
Organism: Escherichia coli p0305293 1
36 reactions and 11 genes.

- ADP [cytosol] + 4 H+ [periplasm] + phosphate [cytosol] -> ATP [cytosol] + H2O [cytosol] + 3 H+ [cytosol]. ATP synthase (four protons for one ATP), periplasmatic, no gene assigned.
- 2 H+ [cytosol] + 0.5 O2 [cytosol] + Ubiquinol-8 [cytosol] -> H2O [cytosol] + 2 H+ [periplasm] + Ubiquinone-8 [cytosol]. cytochrome oxidase bd (ubiquinol-8: 2 protons), periplasmatic, no gene assigned.
- Formate [cytosol] + 3 H+ [cytosol] + Ubiquinone-8 [cytosol] -> CO2 [cytosol] + 2 H+ [periplasm] + Ubiquinol-8 [cytosol]. formate dehydrogenase (quinone-8: 2 protons), periplasmatic, no gene assigned.
- Reduced FMN + Isethionic acid + O2 -> FMN + glycolaldehyde + H2O + H+ + Sulfite in the cytosol. FMNH2-dependent monooxygenase (EC 1.14.14.5), encoded by ECP03052931_RS05810.
- Reduced FMN + methanesulfonate + O2 -> formaldehyde + FMN + H2O + H+ + Sulfite in the cytosol. FMNH2-dependent monooxygenase (methanesulfonate) (EC 1.14.14.34, 1.14.14.5, 1.14.14.), encoded by ECP03052931_RS05810.
- ethanesulfonate + Reduced FMN + O2 -> Acetaldehyde + FMN + H2O + H+ + Sulfite in the cytosol. FMNH2-dependent monooxygenase (ethanesulfonate), encoded by ECP03052931_RS05810.
- butanesulfonate + Reduced FMN + O2 -> Butanal + FMN + H2O + H+ + Sulfite in the cytosol. FMNH2-dependent monooxygenase (butanesulfonate) (EC 1.14.14.5), encoded by ECP03052931_RS05810.
- Reduced FMN + hexanesulfonate + O2 -> FMN + H2O + H+ + hexanal + Sulfite in the cytosol. FMN-dependent monooxygenase (hexanesulfonate), encoded by ECP03052931_RS05810.
- Reduced FMN + O2 + sulfoacetate -> FMN + glyoxylate + H2O + H+ + Sulfite in the cytosol. FMNH2-dependent monooxygenase (sulfoacetate), encoded by ECP03052931_RS05810.
- Reduced ferredoxin + NADP+ -> Oxidized ferredoxin + H+ + NADPH in the cytosol. frdo (EC 1.18.1.2), encoded by ECP03052931_RS24015.
- Reduced ferredoxin -> Oxidized ferredoxin + Hydrogen in the cytosol. hydrogen:ferredoxin oxidoreductase (EC 1.12.7.2), no gene assigned.
- Hydrogen [cytosol] + 2 H+ [cytosol] + Ubiquinone-8 [cytosol] -> 2 H+ [periplasm] + Ubiquinol-8 [cytosol]. hydrogenase (ubiquinone-8: 2 protons), periplasmatic, no gene assigned.
- Hydrogen [cytosol] + 2 H+ [cytosol] + Menaquinone 8 [cytosol] -> 2 H+ [periplasm] + Menaquinol 8 [cytosol]. Hydrogenase (menaquinone8: 2 protons), periplasmatic, no gene assigned.
- 4 H+ [cytosol] + Menaquinol 8 [cytosol] + 0.5 O2 [cytosol] -> H2O [cytosol] + 4 H+ [periplasm] + Menaquinone 8 [cytosol]. Cytochrome oxidase, proton pump (Menaquinol), periplasmatic, no gene assigned.
- H+ + Menaquinone 8 + NADH -> Menaquinol 8 + NAD+ in the cytosol. NADH dehydrogenase (menaquinone-8 & 0 protons) (EC 1.6.5.3), encoded by ECP03052931_RS06740.
- 2 H+ [cytosol] + Menaquinol 8 [cytosol] + 0.5 O2 [cytosol] -> H2O [cytosol] + 2 H+ [periplasm] + Menaquinone 8 [cytosol]. cytochrome oxidase bd (menaquinol-8: 2 protons), periplasmatic, no gene assigned.
- 0.0079397 10-Formyltetrahydrofolate + 0.0079397 2-Demethylmenaquinone 8 + 0.0079397 5-Methyltetrahydrofolate + 0.0079397 acyl carrier protein + 0.0018061 Peptidoglycan polymer (n subunits) + 0.0079397 Adenosylcobalamin + 0.26756 L-alanine + 0.0079397 S-Adenosyl-L-methionine + 0.1934 L-arginine + 0.14833 L-asparagine + 0.14833 L-aspartate + 41.2914 ATP + 0.0079397 calcium(2+) + 0.0079397 Chloride + 0.0085871 cardiolipin (tetraoctadecanoyl, n-C18:0) + 0.0085871 cardiolipin (14-methyl-hexadecanoyl, anteiso-C17) + 0.0085871 cardiolipin (15-methyl-hexadecanoyl, iso-C17) + 0.0079397 CoA + 0.0079397 Co2+ + 0.025039 core oligosaccharide lipid A + 0.026124 CTP + 0.0079397 Cu2+ + 0.056954 L-cysteine + 0.013275 dATP + 0.013598 dCTP + 0.013598 dGTP + DNA replication + 0.02504 dTDP-L-rhamnose + 0.013275 dTTP + 0.0079397 FAD + 0.0079397 Fe2+ + 0.0079397 Fe3+ + 0.261 L-glutamine + 0.261 L-glutamate + 0.40933 Glycine + 0.0079397 Reduced glutathione + 0.042403 GTP + 41.257 H+ + 0.081948 L-histidine + 0.27043 L-isoleucine + 0.0079397 potassium + 0.02504 KDO(2)-lipid IV(A) with laurate + 0.34746 L-leucine + 0.3237 L-lysine + 0.1135 L-methionine + 0.0079397 magnesium + 0.0079397 Mn2+ + 0.0079397 Menaquinone 8 + 0.0079397 NAD+ + 0.0079397 NADP+ + 0.0085871 phosphatidylethanolamine (dioctadecanoyl, n-C18:0) + 0.0085871 Phosphatidylethanolamine (14-methyl-hexadecanoyl, anteiso-C17) + 0.0085871 Phosphatidylethanolamine (15-methyl-hexadecanoyl, iso-C17) + 0.0085871 Phosphatidylglycerol (dioctadecanoyl, n-C18:0) + 0.0085871 Phosphatidylglycerol (14-methyl-hexadecanoyl, anteiso-C17) + 0.0085871 Phosphatidylglycerol (15-methyl-hexadecanoyl, iso-C17) + 0.17619 L-phenylalanine + 0.0079397 Protoheme + 0.16103 L-proline + Protein biosynthesis + 0.0079397 Putrescine + 0.0079397 Pyridoxal 5-phosphate + 0.0079397 Ubiquinone-8 + 0.0079397 Riboflavin + RNA transcription + 0.21675 L-serine + 0.0079397 Siroheme + 0.0079397 sulfate + 0.0079397 Spermidine + 0.0079397 5,6,7,8-Tetrahydrofolate + 0.0079397 Thiamine diphosphate + 0.18684 L-threonine + 0.054496 L-tryptophan + 0.11104 L-tyrosine + 0.0018061 Undecaprenyl diphosphate + 0.028225 UTP + 0.30772 L-valine + 0.0079397 Zinc -> 0.0072242 Peptidoglycan polymer (n-1 subunits) + 41.257 ADP + 0.0079397 apoprotein + Produced biomass + 0.0079397 Cobinamide + 0.0079397 5,6-Dimethylbenzimidazole + 45.354 H2O + 41.2491 phosphate + 0.18489 Diphosphate in the cytosol. bio1, no gene assigned.
- Dimethyl sulfoxide + Menaquinol 8 -> Dimethyl sulfide + H2O + Menaquinone 8 in the cytosol. Dimethyl sulfoxide reductase (Menaquinol 8) (EC 1.8.5.3), encoded by ECP03052931_RS05610 and ECP03052931_RS05600 and ECP03052931_RS05605.
- Dimethyl sulfoxide [periplasm] + Menaquinol 8 [cytosol] -> Dimethyl sulfide [periplasm] + H2O [periplasm] + Menaquinone 8 [cytosol]. Dimethyl sulfoxide reductase (Menaquinol), periplasmatic, no gene assigned.
- 2 H+ [periplasm] + 3 Menaquinol 8 [cytosol] + Nitrite [periplasm] -> 2 H2O [periplasm] + 3 Menaquinone 8 [cytosol] + Ammonium [periplasm]. Ammonia-forming cytochrome c nitrite reductase, periplasmic (Menaquinol), periplasmatic, no gene assigned.
- 2 H+ [cytosol] + Menaquinol 8 [cytosol] + Nitrate [cytosol] -> H2O [cytosol] + 2 H+ [periplasm] + Menaquinone 8 [cytosol] + Nitrite [cytosol]. Nitrate reductase (Menaquinol-8), periplasmatic, no gene assigned.
- 6 Ferricytochrome c + 2 H2O + Ammonium <-> 6 Ferrocytochrome C + 8 H+ + Nitrite in the cytosol. Cytochrome c nitrite reductase (EC 1.7.2.2), encoded by ECP03052931_RS24635.
- Menaquinol 8 [cytosol] + Nitrate [periplasm] -> H2O [periplasm] + Menaquinone 8 [cytosol] + Nitrite [periplasm]. Respiratory nitrate reductase, periplasmic (Menaquinol), periplasmatic, no gene assigned.
- 2 H+ [periplasm] + Nitrite [periplasm] + 3 Ubiquinol-8 [cytosol] -> 2 H2O [periplasm] + Ammonium [periplasm] + 3 Ubiquinone-8 [cytosol]. Ammonia-forming cytochrome c nitrite reductase, periplasmic (Ubiquinol), periplasmatic, no gene assigned.
- H+ + Menaquinol 8 + Trimethylamine N-oxide -> H2O + Menaquinone 8 + trimethylamine in the cytosol. Trimethylamine N-oxide reductase (menaquinol 8) (EC 1.6.6.9), encoded by ECP03052931_RS05610 and ECP03052931_RS05600 and ECP03052931_RS05605.
- H+ [periplasm] + Menaquinol 8 [cytosol] + Trimethylamine N-oxide [periplasm] -> H2O [periplasm] + Menaquinone 8 [cytosol] + trimethylamine [periplasm]. Trimethylamine N-oxide reductase menaquinol 8 (extracellular) irreversible, periplasmatic, no gene assigned.
- 2-Demethylmenaquinol 8 [cytosol] + H+ [periplasm] + Trimethylamine N-oxide [periplasm] <-> 2-Demethylmenaquinone 8 [cytosol] + H2O [periplasm] + trimethylamine [periplasm]. Trimethylamine N-oxide reductase demethylmenaquinol 8 (extracellular), periplasmatic, no gene assigned.
- 2-Demethylmenaquinone 8 + Hydrogen -> 2-Demethylmenaquinol 8 in the cytosol. Hydrogenase (Demethylmenaquinone-8: 2 protons) (EC 1.12.99.6), encoded by (ECP03052931_RS18705 or ECP03052931_RS06010) and (ECP03052931_RS18720 or ECP03052931_RS06005).
- 2-Demethylmenaquinol 8 + Dimethyl sulfoxide -> 2-Demethylmenaquinone 8 + Dimethyl sulfide + H2O in the cytosol. Dimethyl sulfoxide reductase (Demethylmenaquinol 8) (EC 1.8.5.3), encoded by ECP03052931_RS05610 and ECP03052931_RS05600 and ECP03052931_RS05605.
- 2-Demethylmenaquinone 8 + H+ + NADH -> 2-Demethylmenaquinol 8 + NAD+ in the cytosol. NADH dehydrogenase (demethylmenaquinone-8 & 0 protons) (EC 1.6.5.3), encoded by ECP03052931_RS06740.
- 2-Demethylmenaquinol 8 [cytosol] + Dimethyl sulfoxide [periplasm] -> 2-Demethylmenaquinone 8 [cytosol] + Dimethyl sulfide [periplasm] + H2O [periplasm]. Dimethyl sulfoxide reductase (2-demethylmenaquinone), periplasmatic, no gene assigned.
- 2-Demethylmenaquinol 8 + H+ + Trimethylamine N-oxide -> 2-Demethylmenaquinone 8 + H2O + trimethylamine in the cytosol. Trimethylamine N-oxide reductase (demethylmenaquinol 8) (EC 1.6.6.9), encoded by ECP03052931_RS05605 and ECP03052931_RS05610 and ECP03052931_RS05600.
- H+ + NADH + Ubiquinone-8 -> NAD+ + Ubiquinol-8 in the cytosol. NADH dehydrogenase (ubiquinone-8 ) (EC 1.6.5.3), encoded by ECP03052931_RS06740.
- 4.5 H+ [cytosol] + NADH [cytosol] + Ubiquinone-8 [cytosol] -> 3.5 H+ [periplasm] + NAD+ [cytosol] + Ubiquinol-8 [cytosol]. NADH dehydrogenase (ubiquinone-8 & 3.5 protons), periplasmatic, no gene assigned.
- 2 H+ [cytosol] + Nitrate [cytosol] + Ubiquinol-8 [cytosol] -> H2O [cytosol] + 2 H+ [periplasm] + Nitrite [cytosol] + Ubiquinone-8 [cytosol]. Nitrate reductase (Ubiquinol-8), periplasmatic, no gene assigned.
- Nitrate [periplasm] + Ubiquinol-8 [cytosol] -> H2O [periplasm] + Nitrite [periplasm] + Ubiquinone-8 [cytosol]. Respiratory nitrate reductase, periplasmic (Ubiquinol), periplasmatic, no gene assigned.

Genes: ECP03052931_RS05610, ECP03052931_RS05600, ECP03052931_RS05605, ECP03052931_RS05810, ECP03052931_RS24015, ECP03052931_RS18705, ECP03052931_RS06010, ECP03052931_RS18720, ECP03052931_RS06005, ECP03052931_RS06740, ECP03052931_RS24635